Butanoate metabolism in [Ruminococcus] torques (metagenomic species pangenome msp_0126)
Subsystem of Gut microbiome atlas model msp_0126, a genome-scale metabolic model of [Ruminococcus] torques (metagenomic species pangenome msp_0126). It holds 14 reactions.
The model file names no subsystems; reactions are grouped by the subsystem or pathway that their identifiers have in BiGG, VMH, KEGG or MetaCyc, so a group may be only a fragment of its pathway.

1. (R)-Malate:NAD+ oxidoreductase (decarboxylating), EC 1.1.1.83
   NAD + D-Malate <=> NADH + CO2 + Pyruvate  (cytosol)

2. butyraldehyde:NAD+ oxidoreductase (CoA-acetylating), EC 1.2.1.10, 1.2.1.57
   NAD + CoA + Butanal => NADH + H+ + Butyryl-CoA  (cytosol)

3. Butanoyl-CoA:orthophosphate butanoyltransferase, EC 2.3.1.19
   Phosphate + H+ + Butyryl-CoA <=> CoA + Butanoylphosphate  (cytosol)

4. ATP:butyrate 1-phosphotransferase, EC 2.7.2.7
   ADP + Butanoylphosphate => ATP + H+ + Butyrate  (cytosol)

5. 4-Hydroxybutanoate:NAD+ oxidoreductase, EC 1.1.1.61
   NADH + H+ + 4-Oxobutanoate => NAD + 4-Hydroxybutanoate  (cytosol)

6. acetyl-CoA: 4-hydroxybutanoate CoA transferase, EC 2.8.3.-
   Acetyl-CoA + 4-Hydroxybutanoate <=> Acetate + 4-Hydroxybutyryl-CoA  (cytosol)

7. (E)-Glutaconate CoA-transferase, EC 2.8.3.12
   Acetyl-CoA + 2-Hydroxyglutarate <=> Acetate + 2-Hydroxyglutaryl-CoA  (cytosol)

8. 4-hydroxybutyryl-CoA dehydratase, EC 4.2.1.120
   4-Hydroxybutyryl-CoA <=> H2O + 3-Butenoyl-CoA  (cytosol)

9. Vinylacetyl-CoA delta3-delta2-isomerase, EC 5.3.3.3
   3-Butenoyl-CoA <=> Crotonyl-CoA  (cytosol)

10. Acetoin:NAD+ oxidoreductase, EC 1.1.1.5, 1.1.1.4
   NADH + H+ + DTYL => NAD + ACTN  (cytosol)

11. (S,S)-Butane-2,3-diol:NAD+ oxidoreductase, EC 1.1.1.76
   NADH + H+ + ACTN => NAD + (S,S)-2,3-Butanediol  (cytosol)

12. rxn02527, EC 1.1.1.-
   NADH + H+ + Butanal => NAD + n-Butanol  (cytosol)

13. rxn02528, EC 1.1.1.-
   NADPH + H+ + Butanal <=> NADP + n-Butanol  (cytosol)

14. 3-Butyn-1-al:NAD+ oxidoreductase, EC 1.2.1.3
   H2O + NAD + 3-Butyn-1-al => NADH + 2 H+ + 3-Butynoate  (cytosol)